One subsystem of Bifidobacterium_34 (cgj-tang/MAMBO_MCMC_run), a genome-scale metabolic model of an organism or community that the file does not name: 5 reactions and 5 genes.
The model file names no subsystems; reactions are grouped by the subsystem or pathway that their identifiers have in BiGG, VMH, KEGG or MetaCyc, so a group may be only a fragment of its pathway.

reaction | equation | compartment | EC | gene rule | PMID
dTTP:alpha-D-glucose-1-phosphate thymidylyltransferase | Glucose-1-phosphate + TTP <-> PPi + dTDPglucose | cytosol_0 | 2.7.7.24 | kb|g.1296.peg.154 | -
dTDPglucose 4,6-hydro-lyase | dTDPglucose -> H2O + dTDP-4-oxo-6-deoxy-D-glucose | cytosol_0 | 4.2.1.46 | (kb|g.1296.peg.95) or (kb|g.1296.peg.1201) | -
dTDP-4-dehydro-6-deoxy-D-glucose 3,5-epimerase | dTDP-4-oxo-6-deoxy-D-glucose <-> dTDP-4-oxo-L-rhamnose | cytosol_0 | 5.1.3.13 | kb|g.1296.peg.815 | -
dTDP-6-deoxy-L-mannose:NADP+ 4-oxidoreductase | NADP + dTDP-rhamnose <-> NADPH + H+ + dTDP-4-oxo-L-rhamnose | cytosol_0 | 1.1.1.133 | kb|g.1296.peg.815 | -
1D-myo-Inositol 3-phosphate phosphahydrolase | H2O + Inositol 3-phosphate -> Phosphate + H+ + L-Inositol | cytosol_0 | 3.1.3.25 | kb|g.1296.peg.1230 | -

Subsystem: Streptomycin biosynthesis